868 (emmaatlls/git_repository_emma): Carbohydrates and related molecules
Organism: an organism or community that the file does not name
13 reactions and 7 genes.
The model file names no subsystems; reactions are grouped by the subsystem or pathway that their identifiers have in BiGG, VMH, KEGG or MetaCyc, so a group may be only a fragment of its pathway.

reaction | equation | compartment | EC | gene rule | PMID
Aldehyde dehydrogenase  propanal  NAD | H2O + Nicotinamide adenine dinucleotide + Propanal => 2 H+ + Nicotinamide adenine dinucleotide - reduced + Propionate (n-C3:0) | cytosol | - | NCJNGA_03027 | -
Aldehyde dehydrogenase  aminoacetaldehyde  NAD | Aminoacetaldehyde C2H5NO + H2O + Nicotinamide adenine dinucleotide => Glycine + 2 H+ + Nicotinamide adenine dinucleotide - reduced | cytosol | - | NCJNGA_03027 | -
Aldehyde dehydrogenase  methylmalonate semialdehyde  NAD | H2O + S Methylmalonate semialdehyde + Nicotinamide adenine dinucleotide => 2 H+ + Methylmalonate + Nicotinamide adenine dinucleotide - reduced | cytosol | - | NCJNGA_03027 | -
Aldehyde dehydrogenase  pentanal  NAD | H2O + Nicotinamide adenine dinucleotide + Pentanal => 2 H+ + Nicotinamide adenine dinucleotide - reduced + Pentanoate | cytosol | 1.2.1.19, 1.2.1.24, 1.2.1.3 | NCJNGA_03027 | -
Aldehyde dehydrogenase  hexanal  NAD | H2O + Hexanal + Nicotinamide adenine dinucleotide => 2 H+ + Hexanoate (n-C6:0) + Nicotinamide adenine dinucleotide - reduced | cytosol | 1.2.1.3, 1.2.1.36, 1.2.1.48, 1.2.1.5 | NCJNGA_03027 | -
Arabinose reductase | L-Arabinose + H+ + Nicotinamide adenine dinucleotide phosphate - reduced <=> L Arabinitol + Nicotinamide adenine dinucleotide phosphate | cytosol | 1.1.1.2, 1.1.1.21 | - | -
Beta glucosidase  cellobiose | Cellobiose + H2O => 2 D-Glucose | extracellular space | 3.2.1.21, 3.2.1.74 | NCJNGA_01072 | -
FORAMD | Formamide + H2O => Formate + Ammonium | cytosol | 3.5.1.49 | NCJNGA_00846 | -
Galactarate dehydratase | D Galactarate => 5 Dehydro 4 deoxy D glucarate + H2O | cytosol | 4.2.1.42 | NCJNGA_02465 | -
5 dehydro 4 deoxyglucarate dehydratase | 5 Dehydro 4 deoxy D glucarate + H+ => 2 5 Dioxopentanoate + CO2 + H2O | cytosol | - | - | -
Glucarate dehydratase | D-Glucarate => 5 Dehydro 4 deoxy D glucarate + H2O | cytosol | 4.2.1.40 | NCJNGA_04588 | -
B phosphoglucomutase | Beta D glucose 6 phosphate <=> Beta D Glucose 1 phosphate | cytosol | 5.4.2.6 | NCJNGA_01810 | -
Tartrate decarboxylase | H+ + L-tartrate => CO2 + (R)-Glycerate | cytosol | 4.1.1.73 | NCJNGA_02854 | -